Chloroalkane and chloroalkene degradation in Francisella tularensis subsp. holarctica
Subsystem of 119857.297 (emmamglass/PATHGENN), a genome-scale metabolic model of Francisella tularensis subsp. holarctica. It holds 8 reactions and 7 genes.
The model file names no subsystems; reactions are grouped by the subsystem or pathway that their identifiers have in BiGG, VMH, KEGG or MetaCyc, so a group may be only a fragment of its pathway.
Identifiers like dia:Dtpsy_1592 are KEGG genes, often of other species, which seem to stand in for this genome's matching genes.

reaction | equation | compartment | EC | gene rule | PMID
cis-1,3-Dichloropropene chlorohydrolase | cis-1,3-Dichloropropene + H2O <-> H+ + Cl- + cis-3-Chloro-2-propene-1-ol | cytosol | 3.8.1.5 | dia:Dtpsy_1592 | -
1,2-Dichloroethane halidohydrolase | Dutch liquid + H2O <-> 2-Chloroethanol + H+ + Cl- | cytosol | 3.8.1.5 | dia:Dtpsy_1592 | -
trans-1,3-Dichloropropene chlorohydrolase | trans-1,3-Dichloropropene + H2O <-> trans-3-Chloro-2-propene-1-ol + H+ + Cl- | cytosol | 3.8.1.5 | dia:Dtpsy_1592 | -
2-Chloroethanol:Cytochrome C Oxidoreductase | Pyrroloquinoline-quinone + 2-Chloroethanol -> 2-Chloroethanal + PQQH2 | cytosol | 1.1.2.8 | mars:A8C75_12620 | -
Chloroacetaldehyde:NAD+ oxidoreductase | 2-Chloroethanal + H2O + NAD <-> Chloroacetic acid + NADH + 2 H+ | cytosol | 1.2.1.-, 1.2.1.3 | ftu:FTT_0552 | -
cis-3-Chloro-2-propene-1-ol:NAD+ oxidoreductase | cis-3-Chloro-2-propene-1-ol + NAD <-> cis-3-Chloroallyl aldehyde + NADH + H+ | cytosol | 1.1.1.1 | ftn:FTN_0409 or ftm:FTM_0472 or ftc:DA46_321 | -
rxn06890 | H2O + cis-3-Chloroallyl aldehyde -> cis-3-Chloroacrylic acid + 3 H+ | cytosol | 1.2.1.3 | ftu:FTT_0552 | -
Reduced Ferredoxin:Acetylene Oxidoreductase (Atp-Hydrolysing) | Ethyne + H2O + ATP + H+ + Reducedferredoxin <-> Ethylene + ADP + Phosphate + Oxidizedferredoxin | cytosol | 1.18.6.1 | blab:EYS05_10065 | -